gapseq_com (YunliEricHsieh/IMIC): rosmarinic acid biosynthesis I
Organism: an organism or community that the file does not name
13 reactions and 52 genes.
The model file names no subsystems; reactions are grouped by the subsystem or pathway that their identifiers have in BiGG, VMH, KEGG or MetaCyc, so a group may be only a fragment of its pathway.

1. L-phenylalanine ammonia-lyase (trans-cinnamate-forming) (MNXR106649_c8)
   L-Phenylalanine-c0 -> NH3-c0 + (E)-Cinnamate-c0  (c 8)
   Genes: HLX50_03325

2. L-Tryptophan:2-oxoglutarate aminotransferase (MNXR146599_c8)
   2-Oxoglutarate-c0 + L-Tryptophan-c0 -> Indolepyruvate-c0 + L-Glutamate-c0  (c 8)

3. L-Tryptophan:2-oxoglutarate aminotransferase (MNXR146599_c8_r)
   Indolepyruvate-c0 + L-Glutamate-c0 -> 2-Oxoglutarate-c0 + L-Tryptophan-c0  (c 8)
   Genes: HLX50_04925

4. 5-Hydroxy-L-tryptophan:2-oxoglutarate aminotransferase (MNXR151806_c8)
   2-Oxoglutarate-c0 + 5-Hydroxy-L-tryptophan-c0 -> 5-Hydroxyindolepyruvate-c0 + L-Glutamate-c0  (c 8)
   Genes: (HLX50_01275 and (HLX50_02025 or HLX50_02140 or HLX50_04245 or HLX50_05355 or HLX50_06070 or HLX50_08055 or HLX50_08315 or HLX50_08810 or HLX50_09540 or HLX50_09770 or HLX50_09775 or HLX50_09810 or HLX50_10420 or HLX50_10870 or HLX50_11865 or HLX50_12035 or HLX50_12590 or HLX50_12600 or HLX50_12605 or HLX50_12615 or HLX50_12620 or HLX50_12630 or HLX50_12875 or HLX50_12880 or HLX50_16200 or HLX50_18945 or HLX50_19225 or HLX50_20600 or HLX50_20680 or HLX50_20705 or HLX50_22920 or HLX50_24185 or HLX50_24845) and (HLX50_04175 or HLX50_10145 or HLX50_21100) and HLX50_04790 and HLX50_12595 and HLX50_20985) or HLX50_10275

5. 5-Hydroxy-L-tryptophan:2-oxoglutarate aminotransferase (MNXR151806_c8_r)
   5-Hydroxyindolepyruvate-c0 + L-Glutamate-c0 -> 2-Oxoglutarate-c0 + 5-Hydroxy-L-tryptophan-c0  (c 8)
   Genes: HLX50_19445

6. Phenyllactate:NAD+ oxidoreductase (MNXR151467_c8)
   PLCT-c0 + NAD-c0 -> H+-c0 + NADH-c0 + Phenylpyruvate-c0  (c 8)
   Genes: HLX50_11720

7. Phenyllactate:NAD+ oxidoreductase (MNXR151467_c8_r)
   H+-c0 + NADH-c0 + Phenylpyruvate-c0 -> PLCT-c0 + NAD-c0  (c 8)
   Genes: HLX50_08465 or HLX50_19205

8. Phenyllactate:NADP+ oxidoreductase (MNXR143465_c8)
   NADP-c0 + PLCT-c0 -> H+-c0 + Phenylpyruvate-c0 + NADPH-c0  (c 8)
   Genes: HLX50_21005

9. Phenyllactate:NADP+ oxidoreductase (MNXR143465_c8_r)
   H+-c0 + Phenylpyruvate-c0 + NADPH-c0 -> NADP-c0 + PLCT-c0  (c 8)

10. 4-Hydroxyphenyllactate:NADP+ oxidoreductase (MNXR108104_c8)
   NADP-c0 + HPL-c0 -> H+-c0 + p-hydroxyphenylpyruvate-c0 + NADPH-c0  (c 8)
   Genes: HLX50_08110

11. 4-hydroxyphenyllactate:NAD+ oxidoreductase (MNXR94842_c8_r)
   H+-c0 + NADH-c0 + p-hydroxyphenylpyruvate-c0 -> NAD-c0 + HPL-c0  (c 8)
   Genes: HLX50_06165

12. 4-hydroxyphenyllactate:NAD+ oxidoreductase (MNXR94842_c8)
   NAD-c0 + HPL-c0 -> H+-c0 + NADH-c0 + p-hydroxyphenylpyruvate-c0  (c 8)
   Genes: HLX50_05320 and HLX50_12215 and HLX50_21100

13. 4-Hydroxyphenyllactate:NADP+ oxidoreductase (MNXR108104_c8_r)
   H+-c0 + p-hydroxyphenylpyruvate-c0 + NADPH-c0 -> NADP-c0 + HPL-c0  (c 8)
   Genes: HLX50_05355 or HLX50_09775 or HLX50_10420 or HLX50_18945 or HLX50_19225